Lysine metabolism in Roseburia nov ERR1022344
Subsystem of AGORA2 Roseburia nov ERR1022344, a genome-scale metabolic model of Roseburia nov ERR1022344, version 2.01. It holds 4 reactions and 4 genes.

reaction | equation | compartment | EC | gene rule | PMID
L,L-diaminopimelate aminotransferase | LL-2,6-Diaminoheptanedioate + 2-Oxoglutarate <=> L-glutamate + H2O + H+ + 2,3,4,5-Tetrahydrodipicolinate | cytosol | 2.6.1.83 | ERR1022344.contigs.RAST.CDS.556 | -
diaminopimelate epimerase | LL-2,6-Diaminoheptanedioate <=> meso-2,6-Diaminoheptanedioate | cytosol | 5.1.1.7 | ERR1022344.contigs.RAST.CDS.2404 or ERR1022344.contigs.RAST.CDS.342 | -
diaminopimelate decarboxylase | meso-2,6-Diaminoheptanedioate + H+ => CO2 + L-lysine | cytosol | 4.1.1.20 | ERR1022344.contigs.RAST.CDS.1720 | -
L-2-Amino-6-oxopimelate conversion to 2,3,4,5-Tetrahydrodipicolinate (spontaneous) | L-2-Amino-6-oxopimelate => H2O + H+ + 2,3,4,5-Tetrahydrodipicolinate | cytosol | - | - | -